Path2Models BMID000000142662: Limonene and pinene degradation
Organism: Corynebacterium pseudotuberculosis (strain I19)
2 reactions and 1 gene.
The model assigns no subsystems; reactions are grouped by the KEGG pathway of their KEGG reaction, so a group may be only a fragment of its pathway. Arrows are two-way because the pipeline did not curate directions.

reaction | equation | compartment | EC | gene rule | PMID
trans-2-Methyl-5-isopropylhexa-2,5-dienoyl-CoA hydro-lyase | 3-Hydroxy-2,6-dimethyl-5-methylene-heptanoyl-CoA <=> trans-2-Methyl-5-isopropylhexa-2,5-dienoyl-CoA + H2O | intracellular | 4.2.1.17 | CpI19_0610 | -
cis-2-Methyl-5-isopropylhexa-2,5-dienoyl-CoA hydro-lyase | 3-Hydroxy-2,6-dimethyl-5-methylene-heptanoyl-CoA <=> cis-2-Methyl-5-isopropylhexa-2,5-dienoyl-CoA + H2O | intracellular | 4.2.1.17 | CpI19_0610 | -